One subsystem of Path2Models BMID000000142288, a genome-scale metabolic model of Riemerella anatipestifer RA-CH-1: 12 reactions and 12 genes.
The model assigns no subsystems; reactions are grouped by the KEGG pathway of their KEGG reaction, so a group may be only a fragment of its pathway. Arrows are two-way because the pipeline did not curate directions.

1. protoheme ferro-lyase (protoporphyrin-forming), EC 4.99.1.1
   2 H(+) + heme b <=> Fe(2+) + Protoporphyrin  (intracellular)
   Genes: B739_0470

2. Fe(II):oxygen oxidoreductase, EC 1.16.3.1
   4 H(+) + 4 Fe(2+) + dioxygen <=> 4 Fe(3+) + 2 H2O  (intracellular)
   Genes: B739_0456

3. Uroporphyrinogen-III carboxy-lyase, EC 4.1.1.37
   4 H(+) + uroporphyrinogen III(8-) <=> 4 CO(2) + coproporphyrinogen III(4-)  (intracellular)
   Genes: B739_0514

4. coproporphyrinogen-III:S-adenosyl-L-methionine oxidoreductase(decarboxylating), EC 1.3.99.22
   2 CO(2) + 2 5'-deoxyadenosine + protoporphyrinogen(2-) + 2 L-methionine zwitterion <=> 2 S-adenosyl-L-methionine + coproporphyrinogen III(4-)  (intracellular)
   Genes: B739_0228 or B739_1723

5. Coproporphyrinogen:oxygen oxidoreductase(decarboxylating), EC 1.3.3.3
   2 H(+) + dioxygen + coproporphyrinogen III(4-) <=> 2 CO(2) + 2 H2O + protoporphyrinogen(2-)  (intracellular)
   Genes: B739_0228 or B739_1723

6. Uroporphyrinogen I carboxy-lyase, EC 4.1.1.37
   4 H(+) + uroporphyrinogen I <=> 4 CO(2) + coproporphyrinogen I  (intracellular)
   Genes: B739_0514

7. Hydroxymethylbilane hydro-lyase(cyclizing), EC 4.2.1.75
   H2O + uroporphyrinogen III(8-) <=> preuroporphyrinogen(8-)  (intracellular)
   Genes: B739_0513 or B739_0669

8. porphobilinogen:(4-[2-carboxyethyl]-3-[carboxymethyl]pyrrol-2-yl)methyltransferase (hydrolysing), EC 2.5.1.61, 4.2.1.24, 4.3.1.8
   H2O + 4 porphobilinogen(1-) <=> 4 NH4(+) + preuroporphyrinogen(8-)  (intracellular)
   Genes: B739_0512

9. 5-aminolevulinate hydro-lyase (adding 5-aminolevulinate and cyclizing; porphobilinogen-forming), EC 4.2.1.24
   H(+) + 2 H2O + porphobilinogen(1-) <=> 2 5-aminolevulinate  (intracellular)
   Genes: B739_1248

10. (S)-4-Amino-5-oxopentanoate 4,5-aminomutase, EC 5.4.3.8
   5-aminolevulinate <=> (S)-4-amino-5-oxopentanoic acid zwitterion  (intracellular)
   Genes: B739_0144

11. L-glutamate-semialdehyde: NADP+ oxidoreductase(L-glutamyl-tRNA(Glu)-forming), EC 1.2.1.70
   H(+) + NADPH + L-glutamyl-tRNA(Glu) <=> (S)-4-amino-5-oxopentanoic acid zwitterion + NADP(+) + tRNA(Glu)  (intracellular)
   Genes: B739_0511

12. L-glutamate:tRNA(Glu) ligase (AMP-forming), EC 6.1.1.17, 6.1.1.24
   ATP + L-glutamate + tRNA(Glu) <=> diphosphate(3-) + AMP + L-glutamyl-tRNA(Glu)  (intracellular)
   Genes: B739_1030

Subsystem: Porphyrin and chlorophyll metabolism